One subsystem of L_lactis_310 (DriesClose/Validation-PaRMMoSaHN), a genome-scale metabolic model of an organism or community that the file does not name: 50 reactions and 6 genes.

reaction | equation | compartment | EC | gene rule | PMID
Dodecanoyl-[acyl-carrier protein]:malonyl-CoA C-acyltransferase(decarboxylating, oxoacyl- and enoyl-reducing) | H+ + NADH + (2E)-Dodecenoyl-[acp] -> NAD + Dodecanoyl-ACP | cytosol | 1.3.1.9 | MAHDIM_03195 or MAHDIM_04390 | -
dodecanoyl-[acyl-carrier-protein]:malonyl-[acyl-carrier-protein] C-acyltransferase (decarboxylating) | H+ + Dodecanoyl-ACP + Malonyl-acyl-carrierprotein- -> CO2 + 3-oxotetradecanoyl-acp + ACP | cytosol | 2.3.1.180 | MAHDIM_04390 or MAHDIM_04605 or MAHDIM_04625 | -
(3R)-3-Hydroxybutanoyl-[acyl-carrier-protein] hydro-lyase | (R)-3-Hydroxybutanoyl-[acyl-carrier protein] -> H2O + But-2-enoyl-[acyl-carrier protein] | cytosol | 4.2.1.59, 4.2.1.58, 4.2.1.60, 4.2.1.61 | MAHDIM_03190 or MAHDIM_04635 | -
Butyryl-[acyl-carrier protein]:malonyl-CoA C-acyltransferase(decarboxylating, oxoacyl- and enoyl-reducing) | H+ + NADH + But-2-enoyl-[acyl-carrier protein] -> NAD + Butyryl-ACP | cytosol | 1.3.1.9 | MAHDIM_03195 or MAHDIM_04390 | -
butyryl-[acyl-carrier protein]:malonyl-[acyl-carrier-protein] C-acyltransferase (decarboxylating) | H+ + Butyryl-ACP + Malonyl-acyl-carrierprotein- -> CO2 + 3-Oxohexanoyl-[acp] + ACP | cytosol | 2.3.1.180 | MAHDIM_04390 or MAHDIM_04605 or MAHDIM_04625 | -
3-hydroxyacyl-[acyl-carrier-protein] dehydratase (n-C4:0) | (R)-3-Hydroxyacyl-[acyl-carrier protein] <-> H2O + But-2-enoyl-[acyl-carrier protein] | cytosol | 4.2.1.59, 4.2.1.58, 4.2.1.60, 4.2.1.61 | MAHDIM_03190 or MAHDIM_04635 | -
(3R)-3-Hydroxybutanoyl-[acyl-carrier-protein] hydro-lyase | D-3-Hydroxyhexanoyl-[acp] <-> H2O + (2E)-Hexenoyl-[acp] | cytosol | 4.2.1.59, 4.2.1.58, 4.2.1.60, 4.2.1.61 | MAHDIM_03190 or MAHDIM_04390 or MAHDIM_04635 | -
Hexanoyl-[acyl-carrier protein]:malonyl-CoA C-acyltransferase(decarboxylating, oxoacyl- and enoyl-reducing) | H+ + NADH + (2E)-Hexenoyl-[acp] -> NAD + Hexanoyl-ACP | cytosol | 1.3.1.9 | MAHDIM_03195 or MAHDIM_04390 | -
hexanoyl-[acyl-carrier protein]:malonyl-[acyl-carrier-protein] C-acyltransferase (decarboxylating) | H+ + Hexanoyl-ACP + Malonyl-acyl-carrierprotein- -> CO2 + 3-oxooctanoyl-acp + ACP | cytosol | 2.3.1.180 | MAHDIM_04390 or MAHDIM_04605 or MAHDIM_04625 | -
Hexanoyl-[acyl-carrier protein]:oxoacyl- and enoyl-reducing and thioester-hydrolysing) | H+ + NADPH + (2E)-Hexenoyl-[acp] -> NADP + Hexanoyl-ACP | cytosol | 1.3.1.10, 1.3.1.104, 1.3.1.39 | MAHDIM_03195 or MAHDIM_04390 | -
(3R)-3-Hydroxypalmitoyl-[acyl-carrier-protein] hydro-lyase | R-3-hydroxypalmitoyl-acyl-carrierprotein- <-> H2O + (2E)-Hexadecenoyl-[acp] | cytosol | 4.2.1.59, 4.2.1.58, 4.2.1.60, 4.2.1.61 | MAHDIM_03190 or MAHDIM_04390 or MAHDIM_04635 | -
Hexadecanoyl-[acyl-carrier protein]:malonyl-CoA C-acyltransferase(decarboxylating, oxoacyl- and enoyl-reducing) | H+ + NADH + (2E)-Hexadecenoyl-[acp] -> NAD + hexadecanoyl-acp | cytosol | 1.3.1.9 | MAHDIM_03195 or MAHDIM_04390 | -
trans hexadecenoyl-[acp] reductase | H+ + NADH + (2E)-Hexadecenoyl-[acp] -> NAD + Palmitoyl-ACP | cytosol | 1.3.1.9 | MAHDIM_03195 | -
3-oxoacyl-[acyl-carrier-protein] synthase (n-C18:0) | H+ + Malonyl-acyl-carrierprotein- + Palmitoyl-ACP -> CO2 + ACP + 3-Oxooctadecanoyl-[acyl-carrier protein] | cytosol | 2.3.1.179, 2.3.1.41 | MAHDIM_04625 | -
trans hexadecenoyl-[acp] reductase (NADPH, B-specific) | H+ + NADPH + (2E)-Hexadecenoyl-[acp] <-> NADP + Palmitoyl-ACP | cytosol | 1.3.1.10, 1.3.1.104, 1.3.1.39 | MAHDIM_03195 | -
(3R)-3-Hydroxybutanoyl-[acyl-carrier-protein] hydro-lyase | (R)-3-Hydroxydecanoyl-[acyl-carrier protein] <-> H2O + (2E)-Decenoyl-[acp] | cytosol | 4.2.1.59, 4.2.1.58, 4.2.1.60, 4.2.1.61 | MAHDIM_03190 or MAHDIM_04390 or MAHDIM_04635 | -
Decanoyl-[acyl-carrier protein]:malonyl-CoA C-acyltransferase(decarboxylating, oxoacyl- and enoyl-reducing) | H+ + NADH + (2E)-Decenoyl-[acp] -> NAD + Decanoyl-ACP | cytosol | 1.3.1.9 | MAHDIM_03195 or MAHDIM_04390 | -
Decanoyl-[acyl-carrier protein]:malonyl-[acyl-carrier-protein] C-acyltransferase (decarboxylating) | H+ + Decanoyl-ACP + Malonyl-acyl-carrierprotein- -> CO2 + 3-oxododecanoyl-acp + ACP | cytosol | 2.3.1.180 | MAHDIM_04390 or MAHDIM_04605 or MAHDIM_04625 | -
(3R)-3-Hydroxybutanoyl-[acyl-carrier-protein] hydro-lyase | (R)-3-Hydroxyoctanoyl-[acyl-carrier protein] -> H2O + (2E)-Octenoyl-[acp] | cytosol | 4.2.1.59, 4.2.1.58, 4.2.1.60, 4.2.1.61 | MAHDIM_03190 or MAHDIM_04390 or MAHDIM_04635 | -
Octanoyl-[acyl-carrier protein]:malonyl-CoA C-acyltransferase(decarboxylating, oxoacyl- and enoyl-reducing) | H+ + NADH + (2E)-Octenoyl-[acp] -> NAD + Octanoyl-ACP | cytosol | 1.3.1.9 | MAHDIM_03195 or MAHDIM_04390 | -
Octanoyl-[acyl-carrier protein]:malonyl-[acyl-carrier-protein] C-acyltransferase (decarboxylating) | H+ + Octanoyl-ACP + Malonyl-acyl-carrierprotein- -> CO2 + 3-oxodecanoyl-acp + ACP | cytosol | 2.3.1.180 | MAHDIM_04390 or MAHDIM_04605 or MAHDIM_04625 | -
Octanoyl-[acyl-carrier protein]:malonyl-CoA C-acyltransferase(decarboxylating, oxoacyl- and enoyl-reducing and thioester-hydrolysing) | H+ + NADPH + (2E)-Octenoyl-[acp] -> NADP + Octanoyl-ACP | cytosol | 1.3.1.10, 1.3.1.104, 1.3.1.39 | MAHDIM_03195 or MAHDIM_04390 | -
(3R)-3-Hydroxypalmitoyl-[acyl-carrier-protein] hydro-lyase | HMA <-> H2O + (2E)-Tetradecenoyl-[acp] | cytosol | 4.2.1.59, 4.2.1.58, 4.2.1.60, 4.2.1.61 | MAHDIM_03190 or MAHDIM_04390 or MAHDIM_04635 | -
Tetradecanoyl-[acyl-carrier protein]:malonyl-CoA C-acyltransferase(decarboxylating, oxoacyl- and enoyl-reducing) | H+ + NADH + (2E)-Tetradecenoyl-[acp] -> NAD + Myristoyl-ACP | cytosol | 1.3.1.9 | MAHDIM_03195 or MAHDIM_04390 | -
Tetradecanoyl-[acyl-carrier protein]:malonyl-[acyl-carrier-protein] C-acyltransferase (decarboxylating) | H+ + Myristoyl-ACP + Malonyl-acyl-carrierprotein- -> CO2 + 3-oxohexadecanoyl-acp + ACP | cytosol | 2.3.1.180 | MAHDIM_04390 or MAHDIM_04605 or MAHDIM_04625 | -
Dodecanoyl-[acyl-carrier protein]: malonyl-CoA C-acyltransferase(decarboxylating, oxoacyl- and enoyl-reducing and thioester-hydrolysing) | H+ + NADPH + (2E)-Dodecenoyl-[acp] -> NADP + Dodecanoyl-ACP | cytosol | 1.3.1.10, 1.3.1.104, 1.3.1.39 | MAHDIM_03195 or MAHDIM_04390 | -
acyl-[acyl-carrier-protein]:NAD+ oxidoreductase | H+ + NADH + trans-2,3-Dehydroacyl-[acyl-carrier protein] -> NAD + Acyl-[acyl-carrier protein] | cytosol | 1.3.1.9 | MAHDIM_03195 | -
Acyl-[acyl-carrier protein]:NADP+ oxidoreductase (A-specific) | H+ + NADPH + trans-2,3-Dehydroacyl-[acyl-carrier protein] -> NADP + Acyl-[acyl-carrier protein] | cytosol | 1.3.1.10, 1.3.1.104, 1.3.1.39 | MAHDIM_03195 | -
(3R)-3-Hydroxypalmitoyl-[acyl-carrier protein] hydro-lyase | R-3-hydroxypalmitoyl-acyl-carrierprotein- <-> H2O + 2-Hexadecenoyl-[acyl-carrier protein] | cytosol | 4.2.1.59, 4.2.1.58, 4.2.1.60, 4.2.1.61 | MAHDIM_03190 or MAHDIM_04635 | -
rxn07579 | H+ + NADH + (2E)-Octadecenoyl-[acp] -> NAD + Stearoyl-[acyl-carrier protein] | cytosol | 1.3.1.9 | MAHDIM_03195 | -
3-hydroxyacyl-[acyl-carrier-protein] dehydratase (n-C12:1) | (R)-3-hydroxy-cis-dodec-5-enoyl-[acyl-carrier protein] -> H2O + trans-3-cis-5-dodecenoyl-[acyl-carrier protein] | cytosol | 4.2.1.59, 4.2.1.58, 4.2.1.60, 4.2.1.61 | MAHDIM_03190 or MAHDIM_04635 | -
enoyl-[acyl-carrier-protein] reductase (NADH) (n-C12:1) | H+ + NADH + trans-3-cis-5-dodecenoyl-[acyl-carrier protein] <-> NAD + cis-dodec-5-enoyl-[acyl-carrier protein] | cytosol | 1.3.1.9 | MAHDIM_03195 | -
3-oxoacyl-[acyl-carrier-protein] synthase (n-C14:1) | H+ + Malonyl-acyl-carrierprotein- + cis-dodec-5-enoyl-[acyl-carrier protein] -> CO2 + ACP + 3-oxo-cis-myristol-7-eoyl-[acyl-carrier protein] | cytosol | 2.3.1.179, 2.3.1.41 | MAHDIM_04625 | -
3-hydroxyacyl-[acyl-carrier-protein] dehydratase (n-C14:1) | (R)-3-hydroxy-cis-myristol-7-eoyl-[acyl-carrier protein] -> H2O + trans-3-cis-7-myristoleoyl-[acyl-carrier protein] | cytosol | 4.2.1.59, 4.2.1.58, 4.2.1.60, 4.2.1.61 | MAHDIM_03190 or MAHDIM_04635 | -
enoyl-[acyl-carrier-protein] reductase (NADH) (n-C14:1) | H+ + NADH + trans-3-cis-7-myristoleoyl-[acyl-carrier protein] <-> NAD + Tetradecenoyl-ACP | cytosol | 1.3.1.9 | MAHDIM_03195 | -
3-oxoacyl-[acyl-carrier-protein] synthase (n-C16:1) | H+ + Malonyl-acyl-carrierprotein- + Tetradecenoyl-ACP -> CO2 + ACP + 3-oxo-cis-palm-9-eoyl-[acyl-carrier protein] | cytosol | 2.3.1.179, 2.3.1.41 | MAHDIM_04625 | -
3-hydroxyacyl-[acyl-carrier-protein] dehydratase (n-C16:1) | (R)-3-hydroxy-cis-palm-9-eoyl-[acyl-carrier protein] -> H2O + trans-3-cis-9-palmitoleoyl-[acyl-carrier protein] | cytosol | 4.2.1.59, 4.2.1.58, 4.2.1.60, 4.2.1.61 | MAHDIM_03190 or MAHDIM_04635 | -
enoyl-[acyl-carrier-protein] reductase (NADH) (n-C16:1) | H+ + NADH + trans-3-cis-9-palmitoleoyl-[acyl-carrier protein] <-> NAD + Hexadecenoyl-ACP | cytosol | 1.3.1.9 | MAHDIM_03195 | -
3-oxoacyl-[acyl-carrier-protein] synthase (n-C18:1) | H+ + Malonyl-acyl-carrierprotein- + Hexadecenoyl-ACP -> CO2 + ACP + 3-oxo-cis-vacc-11-enoyl-[acyl-carrier protein] | cytosol | 2.3.1.179, 2.3.1.41 | MAHDIM_04625 | -
3-hydroxyacyl-[acyl-carrier-protein] dehydratase (n-C18:0) | R-3-Hydroxyoctadecanoyl-acyl-carrierprotein- -> H2O + trans-octadec-2-enoyl-[acyl-carrier protein] | cytosol | 4.2.1.59, 4.2.1.58, 4.2.1.60, 4.2.1.61 | MAHDIM_03190 or MAHDIM_04635 | -
3-hydroxyacyl-[acyl-carrier-protein] dehydratase (n-C18:1) | (R)-3-hydroxy-cis-vacc-11-enoyl-[acyl-carrier protein] -> H2O + trans-3-cis-11-vacceoyl-[acyl-carrier protein] | cytosol | 4.2.1.59, 4.2.1.58, 4.2.1.60, 4.2.1.61 | MAHDIM_03190 or MAHDIM_04635 | -
enoyl-[acyl-carrier-protein] reductase (NADH) (n-C18:1) | H+ + NADH + trans-3-cis-11-vacceoyl-[acyl-carrier protein] <-> NAD + Octadecenoyl-ACP | cytosol | 1.3.1.9 | MAHDIM_03195 | -
3-oxoacyl-[acyl-carrier-protein] synthase (n-C12:1) | H+ + Malonyl-acyl-carrierprotein- + cis-dec-3-enoyl-[acyl-carrier protein] -> CO2 + ACP + 3-oxo-cis-dodec-5-enoyl-[acyl-carrier protein] | cytosol | 2.3.1.179, 2.3.1.41 | MAHDIM_04625 | -
b-ketoacyl synthetase (Iso-C14:0) | 12 H+ + 8 NADPH + 4 Malonyl-acyl-carrierprotein- + Iso-C6:0 ACP -> 4 H2O + 4 CO2 + 8 NADP + 4 ACP + Iso-C14:0 ACP | cytosol | 2.3.1.179, 2.3.1.41 | MAHDIM_04625 | -
b-ketoacyl synthetase (Iso-C15:0) | 12 H+ + 8 NADPH + 4 Malonyl-acyl-carrierprotein- + Iso-C7:0 ACP -> 4 H2O + 4 CO2 + 8 NADP + 4 ACP + iso-C15:0 ACP | cytosol | 2.3.1.179, 2.3.1.41 | MAHDIM_04625 | -
b-ketoacyl synthetase (C15:0) | 15 H+ + 10 NADPH + 5 Malonyl-acyl-carrierprotein- + Fatty Acid (n-C5:0 ACP) -> 5 H2O + 5 CO2 + 10 NADP + 5 ACP + pentadecanoyl-ACP (n-C15:0ACP) | cytosol | 2.3.1.179, 2.3.1.41 | MAHDIM_04625 | -
b-ketoacyl synthetase (Iso-C16:0) | 15 H+ + 10 NADPH + 5 Malonyl-acyl-carrierprotein- + Iso-C6:0 ACP -> 5 H2O + 5 CO2 + 10 NADP + 5 ACP + Iso-C16:0 ACP | cytosol | 2.3.1.179, 2.3.1.41 | MAHDIM_04625 | -
b-ketoacyl synthetase (C17:0) | 18 H+ + 12 NADPH + 6 Malonyl-acyl-carrierprotein- + Fatty Acid (n-C5:0 ACP) -> 6 H2O + 6 CO2 + 12 NADP + 6 ACP + heptadecanoyl-ACP (n-C17:0ACP) | cytosol | 2.3.1.179, 2.3.1.41 | MAHDIM_04625 | -
MALONYL-ACPDECARBOX-RXN | H+ + Malonyl-acyl-carrierprotein- -> CO2 + Acetyl-ACP | cytosol | 2.3.1.179, 2.3.1.41 | MAHDIM_04625 | -
Acyl-[acyl-carrier-protein]:malonyl-[acyl-carrier-protein] C-acyltransferase (decarboxylating) | H+ + Malonyl-acyl-carrierprotein- + Acetyl-ACP -> CO2 + Acetoacetyl-ACP + ACP | cytosol | 2.3.1.180 | MAHDIM_04390 or MAHDIM_04605 or MAHDIM_04625 | -

Genes: MAHDIM_03195, MAHDIM_04390, MAHDIM_03190, MAHDIM_04635, MAHDIM_04605, MAHDIM_04625

Subsystem: fatty acid elongation -- saturated